One subsystem of AGORA2 Salmonella enterica subsp enterica serovar Agona str 43 E 09, a genome-scale metabolic model of Salmonella enterica subsp enterica serovar Agona str 43 E 09, version 2.01: 13 reactions and 37 genes.

1. 2-Hydroxy-3-oxoadipate glyoxylate-lyase (carboxylating)
   2-Hydroxy-3-oxoadipate + CO2 <=> 2-Oxoglutarate + glyoxylate + H+  (cytosol)
   Genes: SA43_RS08070

2. glyoxalate carboligase, EC 4.1.1.47
   2 glyoxylate + H+ => 2-Hydroxy-3-oxopropanoate + CO2  (cytosol)
   Genes: WP_001096868.1 or SA43_RS09060
   MetaNetX MNXR2736

3. hydroxypyruvate isomerase, EC 5.3.1.22
   3-hydroxypyruvate <=> 2-Hydroxy-3-oxopropanoate  (cytosol)
   Genes: SA43_RS10215 or WP_006493798.1 or SA43_RS09065
   MetaNetX MNXR3014

4. tartronate semialdehyde reductase irreversible
   2-Hydroxy-3-oxopropanoate + H+ + NADH => D-glycerate + NAD+  (cytosol)
   Genes: (SA43_RS09070 or SA43_RS15385 or WP_000178106.1 or WP_000765815.1) or (SA43_RS15385 or WP_000178106.1 or WP_000765815.1 or SA43_RS09070)

5. Glycerate Kinase, EC 2.7.1.165, 2.7.1.31
   ATP + D-glycerate => D-Glycerate 2-phosphate + ADP + H+  (cytosol)
   Genes: SA43_RS15950 or SA43_RS12365
   KEGG R08572; MetaNetX MNXR100329

6. tartronate semialdehyde reductase, NADP, EC 1.1.1.60
   2-Hydroxy-3-oxopropanoate + H+ + NADPH <=> D-glycerate + NADP+  (cytosol)
   Genes: (SA43_RS15385 or WP_000178106.1 or WP_000765815.1 or SA43_RS09070) or (WP_000765815.1 or WP_000178106.1 or SA43_RS15385 or SA43_RS09070)
   MetaNetX MNXR6034

7. Glyoxylate Oxidase
   glyoxylate + H2O + NAD+ => 2 H+ + NADH + oxalate(2-)  (cytosol)
   Genes: SA43_RS11275 or WP_000183988.1 or WP_001075642.1 or WP_000985847.1 or WP_000153505.1 or WP_001097674.1
   MetaNetX MNXR100304

8. Glyoxylate synthase, reversible, EC 2.3.3.9
   CoA + H+ + L-malate <=> Acetyl-CoA + glyoxylate + H2O  (cytosol)
   Genes: 1265670.3.3652_44.peg
   MetaNetX MNXR3388

9. formamidase, EC 3.5.1.49
   Formamide + H2O => Formate + Ammonium  (cytosol)

10. Formate Dehydrogenase, EC 1.2.1.2
   Formate + NAD+ => CO2 + NADH  (cytosol)
   Genes: SA43_RS19340 or (SA43_RS19330 or SA43_RS19325) or SA43_RS19335 or (SA43_RS06300 or SA43_RS23150) or SA43_RS23140 or SA43_RS23145 or SA43_RS23155
   Rhea 15988; KEGG R00519; MetaNetX MNXR99475

11. lacaldehyde reductase (S-propane-1,2-diol forming), EC 1.1.1.77
   H+ + (S)-lactaldehyde + NADH <=> (S)-propane-1,2-diol + NAD+  (cytosol)
   Genes: (WP_000013562.1 or SA43_RS10530 or WP_000009261.1) or (WP_000009261.1 or SA43_RS10530 or WP_000013562.1)
   Rhea 15936; KEGG R02258; MetaNetX MNXR95714

12. Phosphoglycolate Phosphatase, EC 3.1.3.18
   2-phosphonatoglycolate(3-) + H2O => glycolate + phosphate  (cytosol)
   Genes: WP_000359652.1 or SA43_RS27685
   MetaNetX MNXR4193

13. L(+)-tartrate dehydratase, EC 4.2.1.32
   L-tartrate => H2O + Oxaloacetate  (cytosol)
   Genes: SA43_RS20410 or (SA43_RS29555 or SA43_RS20405 or SA43_RS26050)
   MetaNetX MNXR8544

Subsystem: Glyoxylate and dicarboxylate metabolism